Alanine and Aspartate Metabolism in an organism or community that the file does not name
Subsystem of SRR9220403.asm1 (Gibbons-Lab/2021_microbiome_course_data), a genome-scale metabolic model of an organism or community that the file does not name. It holds 10 reactions and 20 genes.
The model file names no subsystems; reactions are grouped by the subsystem or pathway that their identifiers have in BiGG, VMH, KEGG or MetaCyc, so a group may be only a fragment of its pathway.

reaction | equation | compartment | EC | gene rule | PMID
ALAR: Alanine racemase | L-Alanine <-> D-Alanine | cytosol | 5.1.1.1 | k141_266_20 or k141_372_25 or k141_41_22 | -
DAAD: D-Amino acid dehydrogenase | D-Alanine + FAD + H2O -> FADH2 + Ammonium + Pyruvate | cytosol | 1.4.99.1 | k141_41_21 | -
ALATA_L: L-alanine transaminase | 2-Oxoglutarate + L-Alanine <-> L-Glutamate + Pyruvate | cytosol | 2.6.1.2 | k141_369_103 or k141_409_4 or k141_587_27 | -
ASPTA: Aspartate transaminase | 2-Oxoglutarate + L-Aspartate <-> L-Glutamate + Oxaloacetate | cytosol | 2.6.1.1 | k141_23_28 or k141_266_19 or k141_369_103 or k141_409_4 or k141_54_20 or k141_587_27 or k141_707_75 or k141_822_60 | -
ASNNpp: L-asparaginase | L-Asparagine + H2O -> L-Aspartate + Ammonium | periplasm | 3.5.1.1, 3.5.1.38, 3.5.5.4 | k141_103_76 or k141_372_16 | -
ASNN: L-asparaginase | L-Asparagine + H2O -> L-Aspartate + Ammonium | cytosol | 3.5.1.1, 3.5.1.38, 3.5.5.4 | k141_103_76 or k141_200_60 or k141_372_16 or k141_604_51 | -
ASNS1: Asparagine synthase (glutamine-hydrolysing) | L-Aspartate + ATP + L-Glutamine + H2O -> AMP + L-Asparagine + L-Glutamate + H+ + Diphosphate | cytosol | 6.3.5.4 | k141_200_60 or k141_36_2 | -
ASNS2: Asparagine synthetase | L-Aspartate + ATP + Ammonium -> AMP + L-Asparagine + H+ + Diphosphate | cytosol | 6.3.1.1, 6.3.5.4 | k141_36_2 or k141_372_16 or k141_683_3 | -
ASPO1: L-aspartate oxidase | L-Aspartate + H2O + O2 -> Hydrogen peroxide + Ammonium + Oxaloacetate | cytosol | 1.4.3.16, 1.4.3.2 | k141_858_55 | -
ASPT: L-aspartase | L-Aspartate -> Fumarate + Ammonium | cytosol | 4.3.1.1 | k141_85_62 | -